Exchange and demand reactions in Bacillus subtilis subsp. subtilis str. 168
Subsystem of cl2_transposed_filled_constrained (YahyaFarooqi/AntiGEM), a genome-scale metabolic model of Bacillus subtilis subsp. subtilis str. 168. It holds 18 reactions.

Boundary reactions, extracellular space, leaves the system: Acetate; Formate; Glycolate.
Boundary reactions, extracellular space, both ways: Iron (Fe3+); D-Glucose; L-Glutamate; Calcium; Citrate; Sulfate; CO2; L-Tryptophan; H2O; H+; Potassium; Magnesium; Ammonium; Phosphate.
Boundary reactions, extracellular space, enters the system: O2.